Organism: Caenorhabditis elegans
Category: Metabolic

## Reactions
1. NADH + Dihydroxyacetone phosphate + Hydrogen Ion => NAD + Glycerol 3-phosphate; catalyst: Glycerol-3-phosphate dehydrogenase [NAD(+)], cytoplasmic (gpdh-2)
2. Oleoyl-CoA + Glycerol 3-phosphate => Coenzyme A + LPA(18:1(9Z)/0:0); catalyst: Probable glycerol-3-phosphate acyltransferase, mitochondrial (acl-6)
3. Transport: LPA(18:1(9Z)/0:0) [Mitochondrial Outer Membrane] => LPA(18:1(9Z)/0:0) [Endoplasmic Reticulum Membrane]
4. LPA(18:1(9Z)/0:0) + alpha-Linolenoyl-CoA => Coenzyme A + PA(18:1(9Z)/18:3(9Z,12Z,15Z)); catalyst: Putative 1-acyl-sn-glycerol-3-phosphate acyltransferase acl-1 (acl-1)
5. Water + PA(18:1(9Z)/18:3(9Z,12Z,15Z)) => DG(18:1(9Z)/18:3(9Z,12Z,15Z)/0:0) + Phosphate; catalyst: LiPIN (Mammalian lipodystrophy associated) homolog (lpin-1)
6. Dihomo-gamma-Linolenoyl-CoA + DG(18:1(9Z)/18:3(9Z,12Z,15Z)/0:0) => Coenzyme A + TG(18:1(9Z)/18:3(9Z,12Z,15Z)/20:3(8Z,11Z,14Z)); catalyst: O-acyltransferase (mboa-2)

## Linked pathways
Glycolysis via Dihydroxyacetone phosphate

## Proteins
Probable glycerol-3-phosphate dehydrogenase 2 (gpdh-2, P34517); O-acyltransferase (mboa-2, Q9NCE1); LiPIN (Mammalian lipodystrophy associated) homolog (lpin-1, Q9XXT5); Putative 1-acyl-sn-glycerol-3-phosphate acyltransferase acl-1 (acl-1, Q93841); Probable glycerol-3-phosphate acyltransferase, mitochondrial (acl-6, Q22949)

## Metabolites
Coenzyme A; DG(18:1(9Z)/18:3(9Z,12Z,15Z)/0:0); Dihomo-gamma-Linolenoyl-CoA; Dihydroxyacetone phosphate; Glycerol 3-phosphate; Hydrogen Ion; LPA(18:1(9Z)/0:0); NAD; NADH; Oleoyl-CoA; PA(18:1(9Z)/18:3(9Z,12Z,15Z)); Phosphate; TG(18:1(9Z)/18:3(9Z,12Z,15Z)/20:3(8Z,11Z,14Z)); Water; alpha-Linolenoyl-CoA

## Description
A triglyceride (TG, triacylglycerol, TAG, or triacylglyceride) is an ester derived from glycerol and three fatty acids. Triglycerides are the main constituents of body fat in humans and other animals, as well as vegetable fat (Wikipedia). De novo biosynthesis of triglycerides is also known as the phosphatidic acid pathway. All membrane-localized enzymes are coloured dark green in the image. First, dihydroxyacetone phosphate (or glycerone phosphate) from glycolysis is used by the cytoplasmic enzyme glycerol-3-phosphate dehydrogenase [NAD(+)] to synthesize sn-glycerol 3-phosphate. Second, the mitochondrial outer membrane enzyme glycerol-3-phosphate acyltransferase esterifies an acyl-group to the sn-1 position of sn-glycerol 3-phosphate to form 1-acyl-sn-glycerol 3-phosphate (lysophosphatidic acid or LPA). The next three steps are localized to the endoplasmic reticulum membrane. The enzyme 1-acyl-sn-glycerol-3-phosphate acyltransferase converts LPA into phosphatidic acid (1,2-diacyl-sn-glycerol 3-phosphate) by esterifying an acyl-group to the sn-2 position of the glycerol backbone. Next, phosphatidate phosphatase catalyzes the conversion of phosphatidic acid into diacylglycerol. Last, the enzyme diacylglycerol O-acyltransferase synthesizes triacylglycerol from diacylglycerol and a fatty acyl-CoA.

Pathway: De Novo Triacylglycerol Biosynthesis TG(18:1(9Z)/18:3(9Z,12Z,15Z)/20:3(8Z,11Z,14Z)) (SMP0086159, PW087178)